Roseibacterium-elongatum (paromita98/RECONSTRUCTION-OF-GENOME-SCALE-METABOLIC-MODEL): iso-bile acids biosynthesis II
Organism: Roseicyclus elongatus
4 reactions.

1. lithocholate dehydrogenase, EC 1.1.1.392
   NADP + Lithocholate <=> H+ + NADPH + 3-Oxo-5beta-cholanate  (cytosol)

2. 3beta-hydroxycholanate 3-dehydrogenase (NADP+) forming isoLCA, EC 1.1.1.393
   NADP + Isolithocholate <=> H+ + NADPH + 3-Oxo-5beta-cholanate  (cytosol)

3. 3alpha-hydroxycholanate dehydrogenase (NADP+) utilizing DCA, EC 1.1.1.392
   NADP + Deoxycholate <=> H+ + NADPH + (5beta,12alpha)-12-hydroxy-3-oxocholan-24-oate  (cytosol)

4. 3beta-hydroxycholanate 3-dehydrogenase (NADP+) forming isoDCA, EC 1.1.1.393
   NADP + 3beta,12alpha-dihydroxy-5beta-cholan-24-oate <=> H+ + NADPH + (5beta,12alpha)-12-hydroxy-3-oxocholan-24-oate  (cytosol)